One subsystem of Path2Models BMID000000141327, a genome-scale metabolic model of Enterobacter aerogenes (strain ATCC 13048 / DSM 30053 / JCM 1235 / KCTC 2190 / NBRC 13534 / NCIMB 10102 / NCTC 10006): 1 reaction and 1 gene.
The model assigns no subsystems; reactions are grouped by the KEGG pathway of their KEGG reaction, so a group may be only a fragment of its pathway. Arrows are two-way because the pipeline did not curate directions.

reaction | equation | compartment | EC | gene rule | PMID
Penicillin hydrolase | H2O + penicillin <-> penicilloic acid | intracellular | 3.5.2.6 | EAE_12120 | -

Subsystem: Penicillin and cephalosporin biosynthesis